AAA028A23Balanced (celawson87/reverseEcology): Purine conversions|pyrimidine conversions
Organism: an organism or community that the file does not name
9 reactions and 1 gene.

1. ATP:nucleoside-diphosphate phosphatransferase, EC 2.7.4.6
   ATP + dUDP <-> ADP + dUTP  (cytoplasm)
   Genes: kb|g.236164.CDS.520

2. ATP:nucleoside-diphosphate phosphatransferase, EC 2.7.4.6
   ATP + UDP <-> ADP + UTP  (cytoplasm)
   Genes: kb|g.236164.CDS.520

3. ATP:nucleoside-diphosphate phosphatransferase, EC 2.7.4.6
   ATP + dADP <-> ADP + dATP  (cytoplasm)
   Genes: kb|g.236164.CDS.520

4. ATP:nucleoside-diphosphate phosphatransferase, EC 2.7.4.6
   ATP + CDP <-> ADP + CTP  (cytoplasm)
   Genes: kb|g.236164.CDS.520

5. ATP:nucleoside-diphosphate phosphatransferase, EC 2.7.4.6
   ATP + dCDP <-> ADP + dCTP  (cytoplasm)
   Genes: kb|g.236164.CDS.520

6. ATP:nucleoside-diphosphate phosphatransferase, EC 2.7.4.6
   ATP + IDP <-> ADP + ITP  (cytoplasm)
   Genes: kb|g.236164.CDS.520

7. ATP:nucleoside-diphosphate phosphatransferase, EC 2.7.4.6
   ATP + dTDP <-> ADP + TTP  (cytoplasm)
   Genes: kb|g.236164.CDS.520

8. ATP:nucleoside-diphosphate phosphatransferase, EC 2.7.4.6
   ATP + dGDP <-> ADP + dGTP  (cytoplasm)
   Genes: kb|g.236164.CDS.520

9. ATP:nucleoside-diphosphate phosphatransferase, EC 2.7.4.6
   ATP + GDP <-> ADP + GTP  (cytoplasm)
   Genes: kb|g.236164.CDS.520